One subsystem of SRR9205716.asm1 (Gibbons-Lab/2021_microbiome_course_data), a genome-scale metabolic model of an organism or community that the file does not name: 21 reactions and 25 genes.
The model file names no subsystems; reactions are grouped by the subsystem or pathway that their identifiers have in BiGG, VMH, KEGG or MetaCyc, so a group may be only a fragment of its pathway.

- 2-Amino-4-hydroxy-6-(erythro-1,2,3-trihydroxypropyl)dihydropteridine triphosphate + 3 H2O → Dihydroneopterin + 2 H+ + 3 Phosphate in the cytosol. Alkaline phosphatase (Dihydroneopterin), encoded by k141_99_100.
- GTP + 3 H2O → 2 5 Diamino 6 hydroxy 4 5 phosphoribosylamino pyrimidine + Formate + 2 H+ + Diphosphate in the cytosol. GTP cyclohydrolase II, encoded by k141_72_7.
- ATP + GTP → AMP + Guanosine 3'-diphosphate 5'-triphosphate + H+ in the cytosol. ATP:GTP 3'-diphosphotransferase (EC 2.7.6.5), encoded by k141_97_128.
- 6-hydroxymethyl dihydropterin + ATP → 6-hydroxymethyl-dihydropterin pyrophosphate + AMP + H+ in the cytosol. 6-hydroxymethyl-dihydropterin pyrophosphokinase, encoded by k141_35_72.
- ATP + H+ + Lipoate → Lipoyl-AMP + Diphosphate in the cytosol. Lipoate-ATP adenylate transferase, encoded by k141_25_30.
- H2O + NMN → Phosphate + N Ribosylnicotinamide in the cytosol. Nicotinamide ribonucleotide phosphohydrolase, encoded by k141_13_435.
- Phosphate + N Ribosylnicotinamide ⇌ Nicotinamide + Alpha-D-Ribose 1-phosphate + H+ in the cytosol. Purine-nucleoside phosphorylase, encoded by k141_31_96.
- Nicotinate D-ribonucleoside + Phosphate ⇌ Nicotinate + Alpha-D-Ribose 1-phosphate + H+ in the cytosol. Nucleotide phosphatase, encoded by k141_31_96.
- Beta-Alanine + ATP + (R)-Pantoate → AMP + (R)-Pantothenate + Diphosphate + H+ in the cytosol. Pantothenate synthase, encoded by k141_82_59.
- D-4'-Phosphopantothenate + CTP + L-Cysteine → N-((R)-4-Phosphopantothenoyl)-L-cysteine + CMP + Diphosphate + H+ in the cytosol. Phosphopantothenate-cysteine ligase, encoded by k141_53_6.
- ATP + Pyridoxal → ADP + Pyridoxal 5'-phosphate + H+ in the cytosol. Pyridoxal kinase, encoded by k141_126_149.
- ATP + Riboflavin C17H20N4O6 → ADP + FMN C17H19N4O9P + H+ in the cytosol. Riboflavin kinase, encoded by k141_13_399.
- ATP + FMN C17H19N4O9P + H+ → Flavin adenine dinucleotide oxidized + Diphosphate in the cytosol. FMN adenylyltransferase, encoded by k141_13_399.
- 4-(1-D-Ribitylamino)-5-aminouracil + 3,4-dihydroxy-2-butanone 4-phosphate → 6,7-Dimethyl-8-(1-D-ribityl)lumazine + 2 H2O + Phosphate in the cytosol. Riboflavin synthase, encoded by k141_82_38.
- Fe2+ + Staphyloferrin A ⇌ Iron bound extracellular staphyloferrin A in the extracellular space. Staphyloferrin A Mediated Iron Acquisition, encoded by k141_122_154.
- Fe2+ + Staphyloferrin B ⇌ Iron bound extracellular staphyloferrin B in the extracellular space. Staphyloferrin B Mediated Iron Acquisition, encoded by k141_122_154.
- 2 Superoxide anion + 2 H+ → Hydrogen peroxide + O2 in the cytosol. Superoxide dismutase, encoded by k141_79_266.
- Hydrogen peroxide + Reduced thioredoxin → 2 H2O + Oxidized thioredoxin in the cytosol. Hydrogen peroxide reductase (thioredoxin) (EC 1.11.1.15, 1.11.1.16), encoded by k141_13_124 or k141_34_47 or k141_79_10 or k141_88_120 or k141_97_154 or (k141_13_124 and k141_97_154) or (k141_34_47 and k141_63_76) or (k141_34_47 and k141_97_154) or (k141_63_76 and k141_88_120) or (k141_13_123 and k141_13_124 and k141_88_120) or (k141_13_124 and k141_34_47 and k141_97_154).
- GcvH N6-(lipoyl)lysine + Glycine + H+ → CO2 + S-Aminomethyldihydrolipoylprotein (gcvH) in the cytosol. Glycine-cleavage complex, encoded by k141_102_97 and k141_13_412.
- S-Aminomethyldihydrolipoylprotein (gcvH) + 5,6,7,8-Tetrahydrofolate → Dihydrolipolprotein (gcvH) + 5,10-Methylenetetrahydrofolate + Ammonium in the cytosol. Glycine cleavage complex, encoded by k141_13_412 and k141_63_100.
- Dihydrolipolprotein (gcvH) + Nicotinamide adenine dinucleotide ⇌ GcvH N6-(lipoyl)lysine + H+ + Nicotinamide adenine dinucleotide - reduced in the cytosol. Glycine-cleavage complex, encoded by k141_13_412 and k141_25_29.

Subsystem: Cofactor and Prosthetic Group Metabolism